Cardiolipin Biosynthesis CL(i-14:0/a-13:0/a-13:0/i-16:0) (SMP0060858, PW061808)

Organism: Homo sapiens
Category: Disease

Description
Cardiolipin (CL) is an important component of the inner mitochondrial membrane where it constitutes about 20% of the total lipid composition. It is essential for the optimal function of numerous enzymes that are involved in mitochondrial energy metabolism. (Wikipedia) Cardiolipin biosynthesis occurs mainly in the mitochondria, but there also exists an alternative synthesis route for CDP-diacylglycerol that takes place in the endoplasmic reticulum. This second route may supplement this pathway. All membrane-localized enzymes are coloured dark green in the image. First, dihydroxyacetone phosphate (or glycerone phosphate) from glycolysis is used by the cytosolic enzyme glycerol-3-phosphate dehydrogenase [NAD(+)] to synthesize sn-glycerol 3-phosphate. Second, the mitochondrial outer membrane enzyme glycerol-3-phosphate acyltransferase esterifies an acyl-group to the sn-1 position of sn-glycerol 3-phosphate to form 1-acyl-sn-glycerol 3-phosphate (lysophosphatidic acid or LPA). Third, the enzyme 1-acyl-sn-glycerol-3-phosphate acyltransferase converts LPA into phosphatidic acid (PA or 1,2-diacyl-sn-glycerol 3-phosphate) by esterifying an acyl-group to the sn-2 position of the glycerol backbone. PA is then transferred to the inner mitochondrial membrane to continue cardiolipin synthesis. Fourth, magnesium-dependent phosphatidate cytidylyltransferase catalyzes the conversion of PA into CDP-diacylglycerol. Fifth, CDP-diacylglycerol--glycerol-3-phosphate 3-phosphatidyltransferase synthesizes phosphatidylglycerophosphate (PGP). Sixth, phosphatidylglycerophosphatase and protein-tyrosine phosphatase dephosphorylates PGP to form phosphatidylglycerol (PG). Last, cardiolipin synthase catalyzes the synthesis of cardiolipin by transferring a phosphatidyl group from a second CDP-diacylglycerol to PG. It requires a divalent metal cation cofactor. Newly synthesized cardiolipins undergo remodeling, a process carried out by the enzyme tafazzin. A mutated tafazzin gene disrupts this post-synthetic remodeling and causes Barth syndrome (BTHS), an X-linked human disease (PMID: 16973164). BTHS patients seem to lack acyl specificity and consequently, many potential cardiolipin species can exist (PMID: 16226238).

Steps
1. NADH + Dihydroxyacetone phosphate + Hydrogen Ion => NAD + Glycerol 3-phosphate; catalysed by Glycerol-3-phosphate dehydrogenase [NAD(+)], cytoplasmic (GPD1)
2. Isotetradecanoyl-CoA + Glycerol 3-phosphate => Coenzyme A + LPA(i-14:0/0:0); catalysed by Glycerol-3-phosphate acyltransferase 1, mitochondrial (GPAM)
3. LPA(i-14:0/0:0) + Anteisotridecanoyl-CoA => Coenzyme A + PA(i-14:0/a-13:0); catalysed by 1-acyl-sn-glycerol-3-phosphate acyltransferase epsilon (AGPAT5)
4. Cytidine triphosphate + PA(i-14:0/a-13:0) => CDP-DG(i-14:0/a-13:0) + Pyrophosphate; catalysed by Phosphatidate cytidylyltransferase 2 (CDS2); EC 2.7.7.41
5. CDP-DG(i-14:0/a-13:0) + Glycerol 3-phosphate => Cytidine monophosphate + PGP(i-14:0/a-13:0); catalysed by CDP-diacylglycerol--glycerol-3-phosphate 3-phosphatidyltransferase, mitochondrial (PGS1); EC 2.7.8.5
6. Water + PGP(i-14:0/a-13:0) => PG(i-14:0/a-13:0) + Phosphate; catalysed by Phosphatidylglycerophosphatase and protein-tyrosine phosphatase 1 (PTPMT1)
7. PG(i-14:0/a-13:0) + CDP-DG(a-13:0/i-16:0) => Cytidine monophosphate + CL(i-14:0/a-13:0/a-13:0/i-16:0); catalysed by Cardiolipin synthase (CRLS1)

Linked pathways
Glycolysis via Dihydroxyacetone phosphate

Proteins
Phosphatidate cytidylyltransferase 2 (CDS2, O95674); Cardiolipin synthase (CRLS1, Q9UJA2); CDP-diacylglycerol--glycerol-3-phosphate 3-phosphatidyltransferase, mitochondrial (PGS1, Q32NB8); Glycerol-3-phosphate acyltransferase 1, mitochondrial (GPAM, Q9HCL2); Glycerol-3-phosphate dehydrogenase [NAD(+)], cytoplasmic (GPD1, P21695); Phosphatidylglycerophosphatase and protein-tyrosine phosphatase 1 (PTPMT1, Q8WUK0); 1-acyl-sn-glycerol-3-phosphate acyltransferase epsilon (AGPAT5, Q9NUQ2)

Metabolites
Anteisotridecanoyl-CoA; CDP-DG(a-13:0/i-16:0); CDP-DG(i-14:0/a-13:0); CL(i-14:0/a-13:0/a-13:0/i-16:0); Coenzyme A; Cytidine monophosphate; Cytidine triphosphate; Dihydroxyacetone phosphate; Glycerol 3-phosphate; Hydrogen Ion; Isotetradecanoyl-CoA; LPA(i-14:0/0:0); NAD; NADH; PA(i-14:0/a-13:0); PG(i-14:0/a-13:0); PGP(i-14:0/a-13:0); Phosphate; Pyrophosphate; Water

References
PMID 16678169, PMID 21173190, PMID 22409430, PMID 18238778, PMID 16460752, PMID 24549054, PMID 7772607, PMID 14702039, PMID 17974005